Transport, extracellular in Staphylococcus aureus M0769 (part 1 of 2)
Subsystem of AGORA2 Staphylococcus aureus M0769, a genome-scale metabolic model of Staphylococcus aureus M0769, version 2.01. It holds 184 reactions and 147 genes.

1. 2-Oxobutanoate transport via proton symport, reversible (2OBUTt2r)
   2-Oxobutanoate [extracellular space] + proton [extracellular space] <-> 2-Oxobutanoate [cytosol] + proton [cytosol]

2. Acetaldehyde Reversible Transport (ACALDt)
   Acetaldehyde [extracellular space] <-> Acetaldehyde [cytosol]
   MetaNetX MNXR95212

3. N-Acetyl-D-glucosamine transport via PEP:Pyr PTS (ACGApts), EC 2.7.1.69
   N-acetyl-D-glucosamine [extracellular space] + Phosphoenolpyruvate [cytosol] -> N-acetyl-D-glucosamine 6-phosphate(2-) [cytosol] + Pyruvate [cytosol]
   Genes: U3C_RS08940 and (U3C_RS05100 or U3C_RS12135) and (U3C_RS12135 or U3C_RS05100) and unknown gene
   MetaNetX MNXR81468

4. N-acetylneuraminic acid uptake via ABC transporter (ACNAMabc)
   N-acetylneuraminate [extracellular space] + ATP [cytosol] + Water [cytosol] -> N-acetylneuraminate [cytosol] + ADP [cytosol] + proton [cytosol] + hydrogenphosphate [cytosol]

5. R acetoin diffusion (ACTNdiff)
   (R)-Acetoin [extracellular space] <-> (R)-Acetoin [cytosol]

6. acetate transporter (ACtr)
   Acetate [extracellular space] <-> Acetate [cytosol]

7. Adenosine Transport Cnt3 (ADNCNT3tc)
   Adenosine [extracellular space] + proton [extracellular space] <-> Adenosine [cytosol] + proton [cytosol]
   Genes: U3C_RS06390
   MetaNetX MNXR491

8. 2-oxoglutarate reversible transport via symport (AKGt2r)
   2-Oxoglutarate [extracellular space] + proton [extracellular space] <-> 2-Oxoglutarate [cytosol] + proton [cytosol]
   Genes: U3C_RS17215
   MetaNetX MNXR599

9. L-alanyl-L-aspartate transport via ABC system (ALAASPabc)
   L-alanyl-L-aspartate [extracellular space] + ATP [cytosol] + Water [cytosol] -> ADP [cytosol] + L-alanyl-L-aspartate [cytosol] + proton [cytosol] + hydrogenphosphate [cytosol]
   Genes: (U3C_RS08475 or U3C_RS08495) or (U3C_RS08465 or U3C_RS08505) or (U3C_RS08490 or U3C_RS08470) or U3C_RS16090 or (U3C_RS08480 or U3C_RS04965 or U3C_RS08485)
   MetaNetX MNXR66728

10. L-alanyl-L-glutamine transport via ABC system (ALAGLNabc)
   L-alanyl-L-glutamine [extracellular space] + ATP [cytosol] + Water [cytosol] -> ADP [cytosol] + L-alanyl-L-glutamine [cytosol] + proton [cytosol] + hydrogenphosphate [cytosol]
   Genes: (U3C_RS08495 or U3C_RS08475) or (U3C_RS08505 or U3C_RS08465) or (U3C_RS08470 or U3C_RS08490) or U3C_RS16090 or (U3C_RS08485 or U3C_RS08480 or U3C_RS04965)
   MetaNetX MNXR66733

11. L-alanyl-L-glutamate transport via ABC system (ALAGLUabc)
   L-alanyl-L-glutamate [extracellular space] + ATP [cytosol] + Water [cytosol] -> ADP [cytosol] + L-alanyl-L-glutamate [cytosol] + proton [cytosol] + hydrogenphosphate [cytosol]
   Genes: (U3C_RS08495 or U3C_RS08475) or (U3C_RS08505 or U3C_RS08465) or (U3C_RS08490 or U3C_RS08470) or U3C_RS16090 or (U3C_RS08480 or U3C_RS04965 or U3C_RS08485)
   MetaNetX MNXR27782

12. L-alanylglycine transport via ABC system (ALAGLYabc)
   L-alanylglycine [extracellular space] + ATP [cytosol] + Water [cytosol] -> ADP [cytosol] + L-alanylglycine [cytosol] + proton [cytosol] + hydrogenphosphate [cytosol]
   Genes: (U3C_RS08495 or U3C_RS08475) or (U3C_RS08465 or U3C_RS08505) or (U3C_RS08490 or U3C_RS08470) or U3C_RS16090 or (U3C_RS08485 or U3C_RS08480 or U3C_RS04965)
   MetaNetX MNXR66734

13. L-alanyl-L-histidine transport via ABC system (ALAHISabc)
   L-alanyl-L-histidine [extracellular space] + ATP [cytosol] + Water [cytosol] -> ADP [cytosol] + L-alanyl-L-histidine [cytosol] + proton [cytosol] + hydrogenphosphate [cytosol]
   Genes: (U3C_RS08495 or U3C_RS08475) or (U3C_RS08465 or U3C_RS08505) or (U3C_RS08490 or U3C_RS08470) or U3C_RS16090 or (U3C_RS04965 or U3C_RS08480 or U3C_RS08485)
   MetaNetX MNXR66735

14. L-alanyl-L-leucine transport via ABC system (ALALEUabc)
   L-alanyl-L-leucine [extracellular space] + ATP [cytosol] + Water [cytosol] -> ADP [cytosol] + L-alanyl-L-leucine [cytosol] + proton [cytosol] + hydrogenphosphate [cytosol]
   Genes: (U3C_RS08475 or U3C_RS08495) or (U3C_RS08465 or U3C_RS08505) or (U3C_RS08490 or U3C_RS08470) or U3C_RS16090 or (U3C_RS08480 or U3C_RS04965 or U3C_RS08485)
   MetaNetX MNXR66736

15. Transport of Alanine via Pat4 (ALAPAT4te)
   L-alanine [extracellular space] <-> L-alanine [cytosol]
   Genes: 1158695.3.1584.peg or 1158695.3.2347.peg

16. L-alanyl-L-threonine transport via ABC system (ALATHRabc)
   L-alanyl-L-threonine [extracellular space] + ATP [cytosol] + Water [cytosol] -> ADP [cytosol] + L-alanyl-L-threonine [cytosol] + proton [cytosol] + hydrogenphosphate [cytosol]
   Genes: (U3C_RS08475 or U3C_RS08495) or (U3C_RS08505 or U3C_RS08465) or (U3C_RS08490 or U3C_RS08470) or U3C_RS16090 or (U3C_RS08485 or U3C_RS08480 or U3C_RS04965)
   MetaNetX MNXR79909

17. L-alanine transport in via proton symport (ALAt2)
   L-alanine [extracellular space] + proton [extracellular space] -> L-alanine [cytosol] + proton [cytosol]
   Genes: U3C_RS10295

18. Alanine-Sodium Symporter (ALAt4)
   L-alanine [extracellular space] + Sodium [extracellular space] -> L-alanine [cytosol] + Sodium [cytosol]
   Genes: U3C_RS08590
   MetaNetX MNXR95692

19. arbutin transport via PEP:Pyr PTS (ARBTpts)
   Arbutin [extracellular space] + Phosphoenolpyruvate [cytosol] -> Arbutin 6-phosphate [cytosol] + Pyruvate [cytosol]
   Genes: unknown genes and U3C_RS08940 and unknown genes
   MetaNetX MNXR27756

20. L-arabinose transport via ABC system (ARBabc), EC 3.6.3.17
   L-arabinose [extracellular space] + ATP [cytosol] + Water [cytosol] -> ADP [cytosol] + L-arabinose [cytosol] + proton [cytosol] + hydrogenphosphate [cytosol]
   Genes: U3C_RS04850
   MetaNetX MNXR774

21. L-arginine transport via ABC system (ARGabc), EC 3.6.3.21
   L-arginine [extracellular space] + ATP [cytosol] + Water [cytosol] -> ADP [cytosol] + L-arginine [cytosol] + proton [cytosol] + hydrogenphosphate [cytosol]
   Genes: 1158695.3.1741_30.peg
   MetaNetX MNXR785

22. Y+Lat2 Utilized Transport (r1667)
   L-arginine [extracellular space] + Ornithine [cytosol] <-> L-arginine [cytosol] + Ornithine [extracellular space]
   Genes: 1158695.3.1044.peg or 1158695.3.17.peg or 1158695.3.2537.peg
   MetaNetX MNXR30738

23. arsenobetaine transport in via ABC system (ARSENBabc)
   Arsenobetaine [extracellular space] + ATP [cytosol] + Water [cytosol] -> ADP [cytosol] + Arsenobetaine [cytosol] + proton [cytosol] + hydrogenphosphate [cytosol]
   Genes: unknown genes and U3C_RS07380
   MetaNetX MNXR79898

24. arsenobetaine transport in via proton symport (ARSENBt2)
   Arsenobetaine [extracellular space] + proton [extracellular space] <-> Arsenobetaine [cytosol] + proton [cytosol]
   Genes: U3C_RS10260 or U3C_RS14730
   MetaNetX MNXR79899

25. arsenite transport via diffusion (ASO3t)
   arsenite [extracellular space] <-> arsenite [cytosol]
   Genes: U3C_RS12360
   MetaNetX MNXR854

26. Arsenate transport via permease (ASO4t)
   arsenate [extracellular space] <-> arsenate [cytosol]
   Genes: U3C_RS12360
   MetaNetX MNXR66725

27. L-aspartate reversible transport via proton symport (ASPt2r)
   L-aspartate [extracellular space] + proton [extracellular space] <-> L-aspartate [cytosol] + proton [cytosol]
   Genes: U3C_RS15680
   MetaNetX MNXR873

28. Biotin transport via ABC system (BTNabc)
   ATP [cytosol] + Biotin [extracellular space] + Water [cytosol] -> ADP [cytosol] + Biotin [cytosol] + proton [cytosol] + hydrogenphosphate [cytosol]
   MetaNetX MNXR27598

29. Benzamide transport via proton symport (BZAMt2r)
   Benzamide [extracellular space] + proton [extracellular space] <-> Benzamide [cytosol] + proton [cytosol]

30. beta-glucuronidase reaction product export Benzoate (BZte)
   benzoate [cytosol] -> benzoate [extracellular space]

31. Calcium transport via proton antiport, irreversible (CAt4i)
   calcium(2+) [extracellular space] + proton [cytosol] -> calcium(2+) [cytosol] + proton [extracellular space]
   MetaNetX MNXR1036

32. cadmium transport out via ABC system (CD2abc1), EC 3.6.3.3, 3.6.3.46
   ATP [cytosol] + Cadmium [cytosol] + Water [cytosol] -> ADP [cytosol] + Cadmium [extracellular space] + proton [cytosol] + hydrogenphosphate [cytosol]
   Genes: U3C_RS16535
   MetaNetX MNXR19981

33. L-cysteinylglycine transport via ABC system (CGLYabc)
   ATP [cytosol] + L-cysteinylglycine [extracellular space] + Water [cytosol] -> ADP [cytosol] + L-cysteinylglycine [cytosol] + proton [cytosol] + hydrogenphosphate [cytosol]
   Genes: (U3C_RS08475 or U3C_RS08495) or (U3C_RS08505 or U3C_RS08465) or (U3C_RS08470 or U3C_RS08490) or U3C_RS16090 or (U3C_RS08485 or U3C_RS04965 or U3C_RS08480)
   MetaNetX MNXR1130

34. choline transport via ABC system (CHLabc)
   ATP [cytosol] + Choline [extracellular space] + Water [cytosol] -> ADP [cytosol] + Choline [cytosol] + proton [cytosol] + hydrogenphosphate [cytosol]
   Genes: (U3C_RS15990 and U3C_RS15995 and U3C_RS15985 and U3C_RS16000) or U3C_RS07385
   MetaNetX MNXR1145

35. choline transport via proton symport, reversible (CHLt2r)
   Choline [extracellular space] + proton [extracellular space] <-> Choline [cytosol] + proton [cytosol]
   Genes: U3C_RS16820
   MetaNetX MNXR1146

36. Choline ABC transport (CHOLabc)
   ATP [cytosol] + Choline sulfate [extracellular space] + Water [cytosol] -> ADP [cytosol] + Choline sulfate [cytosol] + proton [cytosol] + hydrogenphosphate [cytosol]
   Genes: U3C_RS16000 and U3C_RS15985 and U3C_RS15990 and U3C_RS15995
   MetaNetX MNXR1157

37. CO2 Transporter via Diffusion (CO2t)
   Carbon dioxide [extracellular space] <-> Carbon dioxide [cytosol]
   MetaNetX MNXR96810

38. cobalt transport in/out via permease (no H+) (COBALTt5)
   Co2+ [cytosol] <-> Co2+ [extracellular space]
   Genes: U3C_RS15500 or U3C_RS15650
   MetaNetX MNXR82021

39. L-carnitine transport via ABC system (CRNabc)
   ATP [cytosol] + L-Carnitine [extracellular space] + Water [cytosol] -> ADP [cytosol] + L-Carnitine [cytosol] + proton [cytosol] + hydrogenphosphate [cytosol]
   Genes: U3C_RS16000 and U3C_RS15985 and U3C_RS15995 and U3C_RS15990
   MetaNetX MNXR93923

40. Crotono-betaine ABC transport (CTBTabc)
   ATP [cytosol] + crotonobetaine [extracellular space] + Water [cytosol] -> ADP [cytosol] + crotonobetaine [cytosol] + proton [cytosol] + hydrogenphosphate [cytosol]
   Genes: unknown gene and U3C_RS07380 and unknown gene
   MetaNetX MNXR1315

41. L-cysteine transport via ABC system (CYSabc), EC 3.6.3.21
   ATP [cytosol] + L-cysteine [extracellular space] + Water [cytosol] -> ADP [cytosol] + L-cysteine [cytosol] + proton [cytosol] + hydrogenphosphate [cytosol]
   Genes: U3C_RS15830
   MetaNetX MNXR1366

42. cytidine transport in via proton symport (CYTDt2)
   Cytidine [extracellular space] + proton [extracellular space] -> Cytidine [cytosol] + proton [cytosol]
   Genes: U3C_RS06390
   MetaNetX MNXR97044

43. Cytidine Transport in via Sodium Symport (CYTDt4)
   Cytidine [extracellular space] + Sodium [extracellular space] -> Cytidine [cytosol] + Sodium [cytosol]
   Genes: U3C_RS05330
   MetaNetX MNXR97045

44. diacetyl transport out via proton antiport (DACTt3)
   Diacetyl [cytosol] + proton [extracellular space] -> Diacetyl [extracellular space] + proton [cytosol]

45. deoxyadenosine transport in via proton symport reversible (DADNt2r)
   2-deoxyadenosine [extracellular space] + proton [extracellular space] <-> 2-deoxyadenosine [cytosol] + proton [cytosol]
   Genes: U3C_RS06390 and unknown gene
   MetaNetX MNXR1406

46. D-Alanine Transport via Proton Symport (DALAt2r)
   D-alanine [extracellular space] + proton [extracellular space] <-> D-alanine [cytosol] + proton [cytosol]
   Genes: (U3C_RS15950 or U3C_RS11990) or U3C_RS10295 or ((U3C_RS15950 or U3C_RS11990) and unknown gene)
   MetaNetX MNXR97135

47. deoxycytidine transport in via proton symport reversible (DCYTt2r)
   Deoxycytidine [extracellular space] + proton [extracellular space] <-> Deoxycytidine [cytosol] + proton [cytosol]
   Genes: U3C_RS06390
   MetaNetX MNXR1480

48. Gemcitabine (2,2-difluorodeoxycytidine) Purine nucleoside ABC transporter (DFDCYTDabc)
   ATP [cytosol] + Gemcitabine [extracellular space] + Water [cytosol] -> ADP [cytosol] + Gemcitabine [cytosol] + proton [cytosol] + hydrogenphosphate [cytosol]

49. 2,2-Difluorodeoxyuridine export (DFDURIte)
   2,2-Difluorodeoxyuridine [cytosol] -> 2,2-Difluorodeoxyuridine [extracellular space]

50. deoxyguanosine transport in via proton symport (DGSNt2)
   Deoxyguanosine [extracellular space] + proton [extracellular space] -> Deoxyguanosine [cytosol] + proton [cytosol]
   Genes: U3C_RS06390
   MetaNetX MNXR1529

51. deoxyinosine transport in via proton symport (DINSt2)
   Deoxyinosine [extracellular space] + proton [extracellular space] -> Deoxyinosine [cytosol] + proton [cytosol]
   Genes: U3C_RS06390
   MetaNetX MNXR1603

52. Deoxyribose transport via ABC system (DRIBabc)
   ATP [cytosol] + 2-deoxy-D-ribose [extracellular space] + Water [cytosol] -> ADP [cytosol] + 2-deoxy-D-ribose [cytosol] + proton [cytosol] + hydrogenphosphate [cytosol]
   Genes: unknown genes and U3C_RS05120 and unknown gene
   MetaNetX MNXR53371

53. d_Serine transport via proton symport (DSERt2r)
   proton [extracellular space] + D-serine [extracellular space] <-> proton [cytosol] + D-serine [cytosol]
   Genes: U3C_RS11990 or U3C_RS15950
   MetaNetX MNXR1803

54. deoxyuridine transport in via proton symport (DURIt2)
   Deoxyuridine [extracellular space] + proton [extracellular space] -> Deoxyuridine [cytosol] + proton [cytosol]
   Genes: U3C_RS06390
   MetaNetX MNXR1815

55. D-Lactate Transport via Proton Symport (D_LACt2)
   proton [extracellular space] + D-lactate [extracellular space] <-> proton [cytosol] + D-lactate [cytosol]
   MetaNetX MNXR97838

56. ethanol reversible transport via proton symport (ETOHt2r)
   Ethanol [extracellular space] + proton [extracellular space] <-> Ethanol [cytosol] + proton [cytosol]

57. Fucose 1-phosphate transport via phosphate antiport (F1PPt)
   L-Fucose 1-phosphate [extracellular space] + 2 hydrogenphosphate [cytosol] <-> L-Fucose 1-phosphate [cytosol] + 2 hydrogenphosphate [extracellular space]
   Genes: U3C_RS04890
   MetaNetX MNXR2335

58. iron (II) transport via ABC system (FE2abc)
   ATP [cytosol] + Fe2+ [extracellular space] + Water [cytosol] -> ADP [cytosol] + Fe2+ [cytosol] + proton [cytosol] + hydrogenphosphate [cytosol]
   Genes: U3C_RS16665 or U3C_RS16500
   MetaNetX MNXR2211

59. iron (III) transport via ABC system (FE3abc), EC 3.6.3.30
   ATP [cytosol] + Fe3+ [extracellular space] + Water [cytosol] -> ADP [cytosol] + Fe3+ [cytosol] + proton [cytosol] + hydrogenphosphate [cytosol]
   MetaNetX MNXR2227

60. iron III transport (FE3t4)
   Fe3+ [extracellular space] -> Fe3+ [cytosol]
   Genes: U3C_RS05480 and U3C_RS05475
   MetaNetX MNXR2228

61. Ferrichrome transport via ABC module (FECRMabc)
   ATP [cytosol] + Ferrichrome [extracellular space] + Water [cytosol] -> ADP [cytosol] + Ferrichrome [cytosol] + proton [cytosol] + hydrogenphosphate [cytosol]
   Genes: (U3C_RS07450 and (U3C_RS07440 or U3C_RS07435) and U3C_RS07445) or (unknown gene and U3C_RS07015 and unknown genes or (U3C_RS14685 and U3C_RS14680) or (U3C_RS08710 or U3C_RS14690 or U3C_RS04370)
   MetaNetX MNXR2233

62. iron (III) dicitrate transport via ABC system (FEDCabc)
   ATP [cytosol] + 2 Citrate [extracellular space] + Fe3+ [extracellular space] + Water [cytosol] -> ADP [cytosol] + 2 Citrate [cytosol] + Fe3+ [cytosol] + proton [cytosol] + hydrogenphosphate [cytosol]
   Genes: U3C_RS06830
   MetaNetX MNXR2236

63. Folate Transport by ABCa11 (FOLABCCte)
   ATP [cytosol] + Folate [cytosol] + Water [cytosol] -> ADP [cytosol] + Folate [extracellular space] + proton [cytosol] + hydrogenphosphate [cytosol]
   Genes: 1158695.3.2131_27.peg

64. formate transport in via proton symport (FORt2r)
   Formate [extracellular space] + proton [extracellular space] <-> Formate [cytosol] + proton [cytosol]
   Genes: U3C_RS05290 or U3C_RS15775
   MetaNetX MNXR2278

65. D-fructose transport via PEP:Pyr PTS (FRUpts)
   D-Fructose [extracellular space] + Phosphoenolpyruvate [cytosol] -> D-Fructose 1-phosphate [cytosol] + Pyruvate [cytosol]
   Genes: U3C_RS08940 and U3C_RS07275 and U3C_RS07275 and unknown gene and U3C_RS07275
   MetaNetX MNXR82881

66. Glucose-6-phosphate transport via phosphate antiport (G6Pt6_2)
   D-Glucose 6-phosphate [extracellular space] + 2 hydrogenphosphate [cytosol] -> D-Glucose 6-phosphate [cytosol] + 2 hydrogenphosphate [extracellular space]
   Genes: U3C_RS04890
   MetaNetX MNXR69086

67. Galactitol transport via PEP:Pyr PTS (GALTpts)
   galactitol [extracellular space] + Phosphoenolpyruvate [cytosol] -> Galactitol 1-phosphate [cytosol] + Pyruvate [cytosol]
   Genes: unknown gene and U3C_RS05005 and U3C_RS05010 and unknown gene and U3C_RS08940
   MetaNetX MNXR2532

68. D-galactose transport via ABC system (GALabc), EC 3.6.3.17
   ATP [cytosol] + D-Galactose [extracellular space] + Water [cytosol] -> ADP [cytosol] + D-Galactose [cytosol] + proton [cytosol] + hydrogenphosphate [cytosol]
   MetaNetX MNXR50923

69. D-glucosamine transport via PEP:Pyr PTS (GAMpts)
   D-Glucosamine [extracellular space] + Phosphoenolpyruvate [cytosol] -> D-Glucosamine 6-phosphate [cytosol] + Pyruvate [cytosol]
   Genes: unknown gene and U3C_RS08940
   MetaNetX MNXR2545

70. gbbtn[c] ABC transport (GBBTNabc)
   ATP [cytosol] + gamma-butyrobetaine [extracellular space] + Water [cytosol] -> ADP [cytosol] + gamma-butyrobetaine [cytosol] + proton [cytosol] + hydrogenphosphate [cytosol]
   Genes: unknown gene and U3C_RS07380 and unknown gene
   MetaNetX MNXR93926

71. D-gluconate transport via proton symport, reversible (GLCNt2r)
   D-gluconate [extracellular space] + proton [extracellular space] <-> D-gluconate [cytosol] + proton [cytosol]
   Genes: U3C_RS16270
   MetaNetX MNXR2667

72. D-glucose transport via ABC system (GLCabc), EC 3.6.3.17
   ATP [cytosol] + D-glucose [extracellular space] + Water [cytosol] -> ADP [cytosol] + D-glucose [cytosol] + proton [cytosol] + hydrogenphosphate [cytosol]
   Genes: U3C_RS04850
   MetaNetX MNXR93922

73. D-glucose transport via PEP:Pyr PTS (GLCpts)
   D-glucose [extracellular space] + Phosphoenolpyruvate [cytosol] -> D-Glucose 6-phosphate [cytosol] + Pyruvate [cytosol]
   Genes: ((U3C_RS04735 or U3C_RS16440) and (U3C_RS04735 or U3C_RS16440 or U3C_RS10615) and (U3C_RS16440 or U3C_RS04735)) or (unknown gene and (U3C_RS16440 or U3C_RS04735) and (U3C_RS04735 or U3C_RS16440) and (U3C_RS10615 or U3C_RS16440 or U3C_RS04735) and U3C_RS08940) or (U3C_RS04990 and U3C_RS04990)
   MetaNetX MNXR93928

74. L-glutamine transport via ABC system (GLNabc), EC 3.6.3.21
   ATP [cytosol] + L-glutamine [extracellular space] + Water [cytosol] -> ADP [cytosol] + L-glutamine [cytosol] + proton [cytosol] + hydrogenphosphate [cytosol]
   Genes: 1158695.3.1740_24.peg
   MetaNetX MNXR2704

75. L-glutamate transport via ABC system (GLUabc), EC 3.6.3.21
   ATP [cytosol] + L-glutamate [extracellular space] + Water [cytosol] -> ADP [cytosol] + L-glutamate [cytosol] + proton [cytosol] + hydrogenphosphate [cytosol]
   Genes: U3C_RS12810
   MetaNetX MNXR39726

76. L-glutamate transport via proton symport, reversible (GLUt2r)
   L-glutamate [extracellular space] + proton [extracellular space] <-> L-glutamate [cytosol] + proton [cytosol]
   Genes: U3C_RS15680
   MetaNetX MNXR31615

77. Glycyl-L-asparagine transport via ABC system (GLYASNabc)
   ATP [cytosol] + Glycyl-L-asparagine [extracellular space] + Water [cytosol] -> ADP [cytosol] + Glycyl-L-asparagine [cytosol] + proton [cytosol] + hydrogenphosphate [cytosol]
   Genes: (U3C_RS08475 or U3C_RS08495) or (U3C_RS08465 or U3C_RS08505) or (U3C_RS08470 or U3C_RS08490) or U3C_RS16090 or (U3C_RS08480 or U3C_RS04965 or U3C_RS08485)
   MetaNetX MNXR66738

78. Glycyl-L-aspartate transport via ABC system (GLYASPabc)
   ATP [cytosol] + Glycyl-L-aspartate [extracellular space] + Water [cytosol] -> ADP [cytosol] + Glycyl-L-aspartate [cytosol] + proton [cytosol] + hydrogenphosphate [cytosol]
   Genes: (U3C_RS08495 or U3C_RS08475) or (U3C_RS08465 or U3C_RS08505) or (U3C_RS08490 or U3C_RS08470) or U3C_RS16090 or (U3C_RS04965 or U3C_RS08480 or U3C_RS08485)
   MetaNetX MNXR66732

79. Glycine betaine transport via ABC system (GLYBabc)
   ATP [cytosol] + glycine betaine [extracellular space] + Water [cytosol] -> ADP [cytosol] + glycine betaine [cytosol] + proton [cytosol] + hydrogenphosphate [cytosol]
   Genes: (unknown gene and U3C_RS07380 and unknown gene) or U3C_RS07380
   MetaNetX MNXR2744

80. Glycine betaine transport via proton symport, reversible (GLYBt2r)
   glycine betaine [extracellular space] + proton [extracellular space] <-> glycine betaine [cytosol] + proton [cytosol]
   Genes: U3C_RS10260 or U3C_RS14730
   MetaNetX MNXR2745

81. glycerol-3-phosphate transport in via proton symport irreversible (GLYC3Pti)
   Glycerol 3-phosphate [extracellular space] + proton [extracellular space] -> Glycerol 3-phosphate [cytosol] + proton [cytosol]
   Genes: U3C_RS05445

82. Gly-Cys ABC transporter (GLYCYSabc)
   ATP [cytosol] + Gly-Cys [extracellular space] + Water [cytosol] -> ADP [cytosol] + Gly-Cys [cytosol] + proton [cytosol] + hydrogenphosphate [cytosol]
   Genes: (U3C_RS08475 or U3C_RS08495) or (U3C_RS08465 or U3C_RS08505) or (U3C_RS08490 or U3C_RS08470) or U3C_RS16090 or (U3C_RS04965 or U3C_RS08480 or U3C_RS08485)
   MetaNetX MNXR29608

83. Glycerol Transport via Channel (GLYCt)
   Glycerol [cytosol] <-> Glycerol [extracellular space]
   Genes: U3C_RS10005
   MetaNetX MNXR100343

84. Glycyl-L-glutamine transport via ABC system (GLYGLNabc)
   ATP [cytosol] + Glycyl-L-glutamine [extracellular space] + Water [cytosol] -> ADP [cytosol] + Glycyl-L-glutamine [cytosol] + proton [cytosol] + hydrogenphosphate [cytosol]
   Genes: (U3C_RS08475 or U3C_RS08495) or (U3C_RS08465 or U3C_RS08505) or (U3C_RS08470 or U3C_RS08490) or U3C_RS16090 or (U3C_RS08485 or U3C_RS04965 or U3C_RS08480)
   MetaNetX MNXR66739

85. Glycyl-L-glutamate transport via ABC system (GLYGLUabc)
   ATP [cytosol] + Glycyl-L-glutamate [extracellular space] + Water [cytosol] -> ADP [cytosol] + Glycyl-L-glutamate [cytosol] + proton [cytosol] + hydrogenphosphate [cytosol]
   Genes: (U3C_RS08475 or U3C_RS08495) or (U3C_RS08505 or U3C_RS08465) or (U3C_RS08490 or U3C_RS08470) or U3C_RS16090 or (U3C_RS08480 or U3C_RS04965 or U3C_RS08485)
   MetaNetX MNXR66729

86. Transport of Glycylleucine by the Apical Pept1 Amino Acid Transporters (GLYLEUPEPT1tc)
   Glycylleucine [extracellular space] + proton [extracellular space] -> Glycylleucine [cytosol] + proton [cytosol]
   Genes: (U3C_RS08475 or U3C_RS08495) or (U3C_RS08505 or U3C_RS08465) or (U3C_RS08470 or U3C_RS08490) or U3C_RS16090 or (U3C_RS08485 or U3C_RS08480 or U3C_RS04965)
   MetaNetX MNXR100350

87. Glycyl-L-methionine transport via ABC system (GLYMETabc)
   ATP [cytosol] + Glycyl-L-methionine [extracellular space] + Water [cytosol] -> ADP [cytosol] + Glycyl-L-methionine [cytosol] + proton [cytosol] + hydrogenphosphate [cytosol]
   Genes: (U3C_RS08495 or U3C_RS08475) or (U3C_RS08465 or U3C_RS08505) or (U3C_RS08490 or U3C_RS08470) or U3C_RS16090 or (U3C_RS08480 or U3C_RS04965 or U3C_RS08485)
   MetaNetX MNXR66730